Model Exported from COBRA Toolbox (emilpaulitz/PCM): Pyrimidine metabolism
Organism: an organism or community that the file does not name
56 reactions and 9 genes.

1. ATP:UDP phosphotransferase (R00156), EC 2.7.4.6
   Adenosine 5-triphosphate + Uridine diphosphate + 0.00284732 prot_G01552 -> Adenosine 5-diphosphate + Uridine triphosphate  (chloroplast)
   Genes: ATKyr_1_5G61920

2. ATP:UMP phosphotransferase (reversible) (R00158_REV), EC 2.7.4.14, 2.7.4.22
   Adenosine 5-diphosphate + Uridine diphosphate + 1.17539 prot_Q9LSA9 -> Adenosine 5-triphosphate + Uridine 5-phosphate  (chloroplast)
   Genes: At3g18680

3. ATP:UMP phosphotransferase (R00158), EC 2.7.4.14, 2.7.4.22
   Adenosine 5-triphosphate + Uridine 5-phosphate + 1.17539 prot_Q9LSA9 -> Adenosine 5-diphosphate + Uridine diphosphate  (chloroplast)
   Genes: At3g18680

4. ATP:CMP phosphotransferase (reversible) (R00512_REV), EC 2.7.4.14, 2.7.4.25
   Adenosine 5-diphosphate + CDP + 0.446876 prot_standard -> Adenosine 5-triphosphate + Cytidine 5-monophosphate  (chloroplast)
   Note: Imported from aragem model, gpr from Uniprot

5. ATP:CMP phosphotransferase (R00512), EC 2.7.4.14, 2.7.4.25
   Adenosine 5-triphosphate + Cytidine 5-monophosphate + 0.446876 prot_standard -> Adenosine 5-diphosphate + CDP  (chloroplast)
   Note: Imported from aragem model, gpr from Uniprot

6. ATP:dTDP phosphotransferase (reversible) (R02093_REV_EXP_1), EC 2.7.4.6
   Adenosine 5-diphosphate + dTTP + 0.00342846 prot_O49203 -> Adenosine 5-triphosphate + H+, proton + dTDP  (chloroplast)
   Genes: At4g11010

7. ATP:cytidine 5'-phosphotransferase (R00513_EXP_1), EC 2.7.1.213, 2.7.1.48
   Adenosine 5-triphosphate + Cytidine + 0.0537798 prot_Q9LK34 -> Adenosine 5-diphosphate + H+, proton + Cytidine 5-monophosphate  (chloroplast)
   Genes: At3g27190
   Note: Imported from aragem model, gpr from Uniprot

8. ATP:dTDP phosphotransferase (reversible) (R02093_REV_EXP_2), EC 2.7.4.6
   Adenosine 5-diphosphate + dTTP + 0.00343365 prot_Q8LAH8 -> Adenosine 5-triphosphate + H+, proton + dTDP  (chloroplast)
   Genes: At4g23900

9. ATP:cytidine 5'-phosphotransferase (R00513_EXP_2), EC 2.7.1.213, 2.7.1.48
   Adenosine 5-triphosphate + Cytidine + 0.053998 prot_Q9FKS0 -> Adenosine 5-diphosphate + H+, proton + Cytidine 5-monophosphate  (chloroplast)
   Genes: At5g40870
   Note: Imported from aragem model, gpr from Uniprot

10. ATP:dTDP phosphotransferase (reversible) (R02093_REV_EXP_3), EC 2.7.4.6
   Adenosine 5-diphosphate + dTTP + 0.00340394 prot_O64903 -> Adenosine 5-triphosphate + H+, proton + dTDP  (chloroplast)
   Genes: At5g63310

11. ATP:CDP phosphotransferase (R00570), EC 2.7.4.6
   Adenosine 5-triphosphate + CDP + 0.00284732 prot_G01552 -> Adenosine 5-diphosphate + Cytidine triphosphate  (chloroplast)
   Genes: ATKyr_1_5G61920

12. ATP:dCDP phosphotransferase (reversible) (R02326_REV_EXP_1), EC 2.7.4.6
   Adenosine 5-diphosphate + dCTP + 0.00342846 prot_O49203 -> Adenosine 5-triphosphate + H+, proton + dCDP  (chloroplast)
   Genes: At4g11010

13. ATP:uridine 5'-phosphotransferase (R00964_EXP_1), EC 2.7.1.213, 2.7.1.48
   Adenosine 5-triphosphate + Uridine + 0.0537798 prot_Q9LK34 -> Adenosine 5-diphosphate + H+, proton + Uridine 5-phosphate  (chloroplast)
   Genes: At3g27190
   Note: Imported from aragem model, gpr from Uniprot

14. ATP:dCDP phosphotransferase (reversible) (R02326_REV_EXP_2), EC 2.7.4.6
   Adenosine 5-diphosphate + dCTP + 0.00343365 prot_Q8LAH8 -> Adenosine 5-triphosphate + H+, proton + dCDP  (chloroplast)
   Genes: At4g23900

15. ATP:uridine 5'-phosphotransferase (R00964_EXP_2), EC 2.7.1.213, 2.7.1.48
   Adenosine 5-triphosphate + Uridine + 0.053998 prot_Q9FKS0 -> Adenosine 5-diphosphate + H+, proton + Uridine 5-phosphate  (chloroplast)
   Genes: At5g40870
   Note: Imported from aragem model, gpr from Uniprot

16. ATP:dCDP phosphotransferase (reversible) (R02326_REV_EXP_3), EC 2.7.4.6
   Adenosine 5-diphosphate + dCTP + 0.00340394 prot_O64903 -> Adenosine 5-triphosphate + H+, proton + dCDP  (chloroplast)
   Genes: At5g63310

17. ATP:dTDP phosphotransferase (R02093_EXP_1), EC 2.7.4.6
   Adenosine 5-triphosphate + H+, proton + dTDP + 0.0486281 prot_O49203 -> Adenosine 5-diphosphate + dTTP  (chloroplast)
   Genes: At4g11010

18. ATP:dUDP phosphotransferase (reversible) (R02331_REV_EXP_1), EC 2.7.4.6
   Adenosine 5-diphosphate + dUTP + 0.00342846 prot_O49203 -> Adenosine 5-triphosphate + dUDP  (chloroplast)
   Genes: At4g11010

19. ATP:dTDP phosphotransferase (R02093_EXP_2), EC 2.7.4.6
   Adenosine 5-triphosphate + H+, proton + dTDP + 0.0487018 prot_Q8LAH8 -> Adenosine 5-diphosphate + dTTP  (chloroplast)
   Genes: At4g23900

20. ATP:dUDP phosphotransferase (reversible) (R02331_REV_EXP_2), EC 2.7.4.6
   Adenosine 5-diphosphate + dUTP + 0.00343365 prot_Q8LAH8 -> Adenosine 5-triphosphate + dUDP  (chloroplast)
   Genes: At4g23900

21. ATP:dTDP phosphotransferase (R02093_EXP_3), EC 2.7.4.6
   Adenosine 5-triphosphate + H+, proton + dTDP + 0.0482804 prot_O64903 -> Adenosine 5-diphosphate + dTTP  (chloroplast)
   Genes: At5g63310

22. ATP:dUDP phosphotransferase (reversible) (R02331_REV_EXP_3), EC 2.7.4.6
   Adenosine 5-diphosphate + dUTP + 0.00340394 prot_O64903 -> Adenosine 5-triphosphate + dUDP  (chloroplast)
   Genes: At5g63310

23. ATP:dTMP phosphotransferase (R02094), EC 2.7.4.12, 2.7.4.9
   Adenosine 5-triphosphate + H+, proton + dTMP + 0.446876 prot_standard -> Adenosine 5-diphosphate + dTDP  (chloroplast)
   Note: Imported from aragem model, gpr from Uniprot

24. ATP:deoxyuridine 5'-phosphotransferase (R02099), EC 2.7.1.145, 2.7.1.21
   Adenosine 5-triphosphate + H+, proton + Deoxyuridine + 0.446876 prot_standard -> Adenosine 5-diphosphate + dUMP  (chloroplast)
   Note: Imported from aragem model, gpr from Uniprot

25. 5,10-methylenetetrahydrofolate,NADPH:dUMP C-methyltransferase (R06613), EC 2.1.1.148
   Nicotinamide adenine dinucleotide phosphate - reduced + H+, proton + 5,10-Methylenetetrahydrofolate + dUMP + 0.446876 prot_standard -> Nicotinamide adenine dinucleotide phosphate + 5,6,7,8-Tetrahydrofolate + dTMP  (chloroplast)
   Note: Evidence and GPR from Uniprot or BRENDA

26. ATP:dCDP phosphotransferase (R02326_EXP_1), EC 2.7.4.6
   Adenosine 5-triphosphate + H+, proton + dCDP + 0.0674371 prot_O49203 -> Adenosine 5-diphosphate + dCTP  (chloroplast)
   Genes: At4g11010

27. dCTP aminohydrolase (R02325), EC 3.5.4.13
   H2O, water + dCTP + 0.446876 prot_standard -> 3 H+, proton + dUTP + Ammonia  (chloroplast)
   Note: Evidence and GPR from Uniprot or BRENDA

28. 3-ureidopropanoate amidohydrolase (R00905), EC 3.5.1.6
   H2O, water + H+, proton + 3-Ureidopropionate + 0.446876 prot_standard -> beta-Alanine + CO2, carbon dioxide + Ammonia  (chloroplast)
   Note: Evidence and GPR from Uniprot or BRENDA

29. 5,6-Dihydrouracil:NADP+ oxidoreductase (reversible) (R00978_REV), EC 1.3.1.2
   Nicotinamide adenine dinucleotide phosphate - reduced + H+, proton + Uracil + 8.13316 prot_Q9LVI9 -> Nicotinamide adenine dinucleotide phosphate + 5,6-Dihydrouracil  (chloroplast)
   Genes: At3g17810

30. 5,6-Dihydrouracil:NADP+ oxidoreductase (R00978), EC 1.3.1.2
   Nicotinamide adenine dinucleotide phosphate + 5,6-Dihydrouracil + 32.5326 prot_Q9LVI9 -> Nicotinamide adenine dinucleotide phosphate - reduced + H+, proton + Uracil  (chloroplast)
   Genes: At3g17810

31. uracil hydro-lyase (adding D-ribose 5-phosphate;pseudouridine-5'-phosphate-forming) (R01055), EC 4.2.1.70
   2 H+, proton + D-Ribose 5-phosphate + Uracil + 0.446876 prot_standard -> H2O, water + Pseudouridine 5'-phosphate  (chloroplast)
   Note: Evidence and GPR from Uniprot or BRENDA

32. cytidine-5'-monophosphate phosphohydrolase (R00511), EC 3.1.3.5, 3.1.3.91
   H2O, water + Cytidine 5-monophosphate + 0.446876 prot_standard -> Orthophosphate + Cytidine  (chloroplast)
   Note: Evidence and GPR from Uniprot or BRENDA

33. GTP:cytidine 5'-phosphotransferase (R00517_EXP_1), EC 2.7.1.48
   Cytidine + Guanosine triphosphate + 4.70573 prot_Q9LK34 -> H+, proton + Cytidine 5-monophosphate + Guanosine diphosphate  (chloroplast)
   Genes: At3g27190
   Note: Imported from aragem model, gpr from Uniprot

34. dCMP aminohydrolase (R01663), EC 3.5.4.12
   H2O, water + H+, proton + dCMP + 0.446876 prot_standard -> dUMP + Ammonia  (chloroplast)
   Note: Evidence and GPR from Uniprot or BRENDA

35. cytidine aminohydrolase (R01878), EC 3.5.4.5
   H2O, water + H+, proton + Cytidine + 0.446876 prot_standard -> Uridine + Ammonia  (chloroplast)
   Note: Evidence and GPR from Uniprot or BRENDA

36. GTP:uridine 5'-phosphotransferase (R00968_EXP_1), EC 2.7.1.48
   Uridine + Guanosine triphosphate + 4.70573 prot_Q9LK34 -> H+, proton + Uridine 5-phosphate + Guanosine diphosphate  (chloroplast)
   Genes: At3g27190
   Note: Imported from aragem model, gpr from Uniprot

37. 2'-deoxycytidine diphosphate:oxidized-thioredoxin 2'-oxidoreductase (R02024), EC 1.17.4.1
   3 H+, proton + CDP + Thioredoxin + 0.446876 prot_standard -> H2O, water + Thioredoxin disulfide + dCDP  (chloroplast)
   Note: Evidence and GPR from Uniprot or BRENDA

38. uridine 5'-monophosphate phosphohydrolase (R00963), EC 3.1.3.5
   H2O, water + Uridine 5-phosphate + 0.446876 prot_standard -> Orthophosphate + Uridine  (chloroplast)
   Note: Evidence and GPR from Uniprot or BRENDA

39. GTP:uridine 5'-phosphotransferase (R00968_EXP_2), EC 2.7.1.48
   Uridine + Guanosine triphosphate + 4.72483 prot_Q9FKS0 -> H+, proton + Uridine 5-phosphate + Guanosine diphosphate  (chloroplast)
   Genes: At5g40870
   Note: Imported from aragem model, gpr from Uniprot

40. dUTP nucleotidohydrolase (R02100), EC 3.6.1.23
   H2O, water + H+, proton + dUTP + 0.446876 prot_standard -> Diphosphate, Pyrophosphate + dUMP  (chloroplast)
   Note: Evidence and GPR from Uniprot or BRENDA

41. UMP:diphosphate phospho-alpha-D-ribosyltransferase (R00966), EC 2.4.2.9
   Diphosphate, Pyrophosphate + Uridine 5-phosphate + 1.46607 prot_Q9M336 -> 5-Phosphoribosyl 1-pyrophosphate + Uracil  (chloroplast)
   Genes: At3g53900

42. UMP:diphosphate phospho-alpha-D-ribosyltransferase (reversible) (R00966_REV), EC 2.4.2.9
   5-Phosphoribosyl 1-pyrophosphate + Uracil + 1.46607 prot_Q9M336 -> Diphosphate, Pyrophosphate + Uridine 5-phosphate  (chloroplast)
   Genes: At3g53900

43. ATP:dCDP phosphotransferase (R02326_EXP_2), EC 2.7.4.6
   Adenosine 5-triphosphate + H+, proton + dCDP + 0.0675393 prot_Q8LAH8 -> Adenosine 5-diphosphate + dCTP  (chloroplast)
   Genes: At4g23900

44. ATP:dCDP phosphotransferase (R02326_EXP_3), EC 2.7.4.6
   Adenosine 5-triphosphate + H+, proton + dCDP + 0.0669549 prot_O64903 -> Adenosine 5-diphosphate + dCTP  (chloroplast)
   Genes: At5g63310

45. deoxycytidine aminohydrolase (R02485), EC 3.5.4.5
   H2O, water + H+, proton + Deoxycytidine + 0.446876 prot_standard -> Deoxyuridine + Ammonia  (chloroplast)
   Note: Evidence and GPR from Uniprot or BRENDA

46. ATP:pseudouridine 5'-phosphotransferase (R03315), EC 2.7.1.83
   Adenosine 5-triphosphate + H+, proton + Pseudouridine + 0.446876 prot_standard -> Adenosine 5-diphosphate + Pseudouridine 5'-phosphate  (chloroplast)
   Note: Evidence and GPR from Uniprot or BRENDA

47. uracil hydro-lyase (adding D-ribose 5-phosphate;pseudouridine-5'-phosphate-forming) (reversible) (R01055_REV), EC 4.2.1.70
   H2O, water + Pseudouridine 5'-phosphate + 0.446876 prot_standard -> 2 H+, proton + D-Ribose 5-phosphate + Uracil  (chloroplast)
   Note: Evidence and GPR from Uniprot or BRENDA

48. UTP:formate 2'-oxidoreductase (R11635), EC 1.1.98.6
   Formate + Uridine triphosphate + H+, proton + 0.446876 prot_standard -> H2O, water + dUTP + CO2, carbon dioxide  (chloroplast)
   Note: Evidence and GPR from Uniprot or BRENDA

49. 5,6-dihydrouracil amidohydrolase (R02269), EC 3.5.2.2
   H2O, water + 5,6-Dihydrouracil + 0.446876 prot_standard -> 3-Ureidopropionate  (chloroplast)
   Note: Evidence and GPR from Uniprot or BRENDA

50. 5,6-dihydrouracil amidohydrolase (reversible) (R02269_REV), EC 3.5.2.2
   3-Ureidopropionate + 0.446876 prot_standard -> H2O, water + 5,6-Dihydrouracil  (chloroplast)
   Note: Evidence and GPR from Uniprot or BRENDA

51. dUTP nucleotidohydrolase (R02330), EC 3.6.1.39
   H2O, water + dUTP + 0.446876 prot_standard -> Orthophosphate + H+, proton + dUDP  (chloroplast)
   Note: Evidence and GPR from Uniprot or BRENDA

52. ATP:dUDP phosphotransferase (R02331_EXP_1), EC 2.7.4.6
   Adenosine 5-triphosphate + dUDP + 0.00342846 prot_O49203 -> Adenosine 5-diphosphate + dUTP  (chloroplast)
   Genes: At4g11010

53. ATP:dUDP phosphotransferase (R02331_EXP_2), EC 2.7.4.6
   Adenosine 5-triphosphate + dUDP + 0.00343365 prot_Q8LAH8 -> Adenosine 5-diphosphate + dUTP  (chloroplast)
   Genes: At4g23900

54. ATP:dUDP phosphotransferase (R02331_EXP_3), EC 2.7.4.6
   Adenosine 5-triphosphate + dUDP + 0.00340394 prot_O64903 -> Adenosine 5-diphosphate + dUTP  (chloroplast)
   Genes: At5g63310

55. GTP:cytidine 5'-phosphotransferase (R00517_EXP_2), EC 2.7.1.48
   Cytidine + Guanosine triphosphate + 4.72483 prot_Q9FKS0 -> H+, proton + Cytidine 5-monophosphate + Guanosine diphosphate  (chloroplast)
   Genes: At5g40870
   Note: Imported from aragem model, gpr from Uniprot

56. 2'-deoxyuridine 5'-diphosphate:oxidized-thioredoxin 2'-oxidoreductase (R02018), EC 1.17.4.1
   Uridine diphosphate + Thioredoxin + 0.446876 prot_standard -> H2O, water + Thioredoxin disulfide + dUDP  (chloroplast)
   Note: Evidence and GPR from Uniprot or BRENDA